Pathway: Efferocytosis - Mesorhizobium sp. AaZ16
KEGG pathway meaa04148
Organism: Mesorhizobium sp. AaZ16 (Prokaryotes > Bacteria > Alphaproteobacteria > Mesorhizobium)
Derived from the reference map by orthology, which does not show that the pathway is active here.
Class: Cellular Processes > Transport and catabolism

Genes
ACG873_15355: arginase family protein [K01476; EC 3.5.3.1]
ACG873_20425: arginase family protein [K01476; EC 3.5.3.1]
ACG873_30635: arginase family protein [K01476; EC 3.5.3.1]
ACG873_15850: alanine racemase [K01581; EC 4.1.1.17]
odc2 (ACG873_19095): (GenBank) ornithine/lysine decarboxylase [K01581; EC 4.1.1.17]
petA (ACG873_18375): (GenBank) ubiquinol-cytochrome c reductase iron-sulfur subunit [K00411; EC 7.1.1.8]
